Carbon metabolism - Sphingomonas radiodurans
KEGG pathway srad01200
Organism: Sphingomonas radiodurans (Prokaryotes > Bacteria > Alphaproteobacteria > Sphingomonas)
Genes are placed on KEGG's reference pathway by orthology. The organism may not use every step.
Class: Pathway map

Pentose phosphate pathway (Pentose phosphate cycle) (module M00004, complete in this genome):
(1) beta-D-Glucose 6-phosphate => D-Glucono-1,5-lactone 6-phosphate. beta-D-Glucose 6-phosphate + NADP+ <=> D-Glucono-1,5-lactone 6-phosphate + NADPH + H+ (R02736, EC 1.1.1.363, 1.1.1.49). Catalysed by glucose-6-phosphate 1-dehydrogenase: zwf (LLW23_16725). Alternatively: beta-D-Glucose 6-phosphate + NAD+ <=> D-Glucono-1,5-lactone 6-phosphate + NADH + H+ (R10907, EC 1.1.1.363). Catalysed by glucose-6-phosphate 1-dehydrogenase: zwf.
(2) D-Glucono-1,5-lactone 6-phosphate => 6-Phospho-D-gluconate. D-Glucono-1,5-lactone 6-phosphate + H2O <=> 6-Phospho-D-gluconate (R02035, EC 3.1.1.31). Catalysed by 6-phosphogluconolactonase: pgl (LLW23_16720).
(3) 6-Phospho-D-gluconate => D-Ribulose 5-phosphate. 6-Phospho-D-gluconate + NADP+ <=> D-Ribulose 5-phosphate + CO2 + NADPH + H+ (R01528, EC 1.1.1.44). Catalysed by 6-phosphogluconate dehydrogenase: gnd (LLW23_14245). Alternatively: 6-Phospho-D-gluconate + NAD+ <=> D-Ribulose 5-phosphate + CO2 + NADH + H+ (R10221, EC 1.1.1.343). Catalysed by 6-phosphogluconate dehydrogenase: gnd.
(4) D-Ribulose 5-phosphate <=> D-Xylulose 5-phosphate (R01529, EC 5.1.3.1). Catalysed by ribulose-phosphate 3-epimerase: rpe (LLW23_10035).
(5) From the product of step 3: D-Ribulose 5-phosphate <=> D-Ribose 5-phosphate. D-Ribose 5-phosphate <=> D-Ribulose 5-phosphate (R01056, EC 5.3.1.6). Catalysed by ribose 5-phosphate isomerase A: rpiA (LLW23_14225); ribose 5-phosphate isomerase B: rpiB (LLW23_06525).
(6) D-Ribose 5-phosphate + D-Xylulose 5-phosphate <=> Sedoheptulose 7-phosphate + D-Glyceraldehyde 3-phosphate. Sedoheptulose 7-phosphate + D-Glyceraldehyde 3-phosphate <=> D-Ribose 5-phosphate + D-Xylulose 5-phosphate (R01641, EC 2.2.1.1). Catalysed by transketolase: tkt (LLW23_14235).
(7) Sedoheptulose 7-phosphate + D-Glyceraldehyde 3-phosphate <=> D-Erythrose 4-phosphate + D-Fructose 6-phosphate (R08575, EC 2.2.1.2). Catalysed by transaldolase: tal (LLW23_14240).
(8) D-Erythrose 4-phosphate + D-Xylulose 5-phosphate <=> D-Fructose 6-phosphate + D-Glyceraldehyde 3-phosphate. D-Fructose 6-phosphate + D-Glyceraldehyde 3-phosphate <=> D-Erythrose 4-phosphate + D-Xylulose 5-phosphate (R01067, EC 2.2.1.1). Catalysed by transketolase: tkt.
(9) D-Fructose 6-phosphate <=> alpha-D-Glucose 6-phosphate. alpha-D-Glucose 6-phosphate <=> D-Fructose 6-phosphate (R13199, EC 5.3.1.9). Catalysed by glucose-6-phosphate isomerase: pgi (LLW23_15555).
(10) alpha-D-Glucose 6-phosphate <=> beta-D-Glucose 6-phosphate (R02739, EC 5.3.1.9). Catalysed by glucose-6-phosphate isomerase: pgi.

Citrate cycle (TCA cycle, Krebs cycle) (module M00009, complete in this genome):
(1) Acetyl-CoA + Oxaloacetate <=> Citrate. Citrate + CoA <=> Acetyl-CoA + H2O + Oxaloacetate (R00351, EC 2.3.3.1). Catalysed by citrate synthase: LLW23_15610.
(2) Citrate => Isocitrate. Citrate <=> cis-Aconitate + H2O (R01325, EC 4.2.1.3). Catalysed by aconitate hydratase: acnA (LLW23_03910). Then: Isocitrate <=> cis-Aconitate + H2O (R01900, EC 4.2.1.3). Catalysed by aconitate hydratase: acnA. Alternatively: Citrate <=> Isocitrate (R01324, EC 4.2.1.3). Catalysed by aconitate hydratase: acnA.
(3) Isocitrate => 2-Oxoglutarate. Isocitrate + NADP+ <=> Oxalosuccinate + NADPH + H+ (R01899, EC 1.1.1.42). Catalysed by isocitrate dehydrogenase: LLW23_00245. Then: Oxalosuccinate <=> 2-Oxoglutarate + CO2 (R00268, EC 1.1.1.42). Catalysed by isocitrate dehydrogenase: LLW23_00245. Alternatively: Isocitrate + NADP+ <=> 2-Oxoglutarate + CO2 + NADPH + H+ (R00267, EC 1.1.1.42). Catalysed by isocitrate dehydrogenase: LLW23_00245.
(4) 2-Oxoglutarate + Enzyme N6-(lipoyl)lysine => [Dihydrolipoyllysine-residue succinyltransferase] S-succinyldihydrolipoyllysine. 2-Oxoglutarate + Thiamin diphosphate <=> 3-Carboxy-1-hydroxypropyl-ThPP + CO2 (R00621, EC 1.2.4.2). Catalysed by 2-oxoglutarate dehydrogenase E1 component: LLW23_15010. Then: 3-Carboxy-1-hydroxypropyl-ThPP + Enzyme N6-(lipoyl)lysine <=> [Dihydrolipoyllysine-residue succinyltransferase] S-succinyldihydrolipoyllysine + Thiamin diphosphate (R03316, EC 1.2.4.2). Catalysed by 2-oxoglutarate dehydrogenase E1 component: LLW23_15010. Alternatively: 2-Oxoglutarate + Enzyme N6-(lipoyl)lysine <=> [Dihydrolipoyllysine-residue succinyltransferase] S-succinyldihydrolipoyllysine + CO2 (R01700, EC 1.2.4.2). Catalysed by 2-oxoglutarate dehydrogenase E1 component: LLW23_15010.
(5) [Dihydrolipoyllysine-residue succinyltransferase] S-succinyldihydrolipoyllysine => Succinyl-CoA + Enzyme N6-(dihydrolipoyl)lysine. Succinyl-CoA + Enzyme N6-(dihydrolipoyl)lysine <=> CoA + [Dihydrolipoyllysine-residue succinyltransferase] S-succinyldihydrolipoyllysine (R02570, EC 2.3.1.61). Catalysed by 2-oxoglutarate dehydrogenase E2 component (dihydrolipoamide succinyltransferase): odhB (LLW23_15005).
(6) Enzyme N6-(dihydrolipoyl)lysine => Enzyme N6-(lipoyl)lysine. Enzyme N6-(dihydrolipoyl)lysine + NAD+ <=> Enzyme N6-(lipoyl)lysine + NADH + H+ (R07618, EC 1.8.1.4). Catalysed by dihydrolipoyl dehydrogenase: lpdA (LLW23_11260), lpdA (LLW23_16960).
(7) Succinyl-CoA <=> Succinate. ATP + Succinate + CoA <=> ADP + Orthophosphate + Succinyl-CoA (R00405, EC 6.2.1.5). Catalysed by succinyl-CoA synthetase alpha subunit: sucD (LLW23_15015); succinyl-CoA synthetase beta subunit: sucC (LLW23_10440).
(8) Succinate <=> Fumarate. Quinone + Succinate <=> Hydroquinone + Fumarate (R02164, EC 1.3.5.1). Catalysed by succinate dehydrogenase flavoprotein subunit: sdhA (LLW23_15065); succinate dehydrogenase iron-sulfur subunit: LLW23_15035; succinate dehydrogenase cytochrome b subunit: sdhC (LLW23_15075); succinate dehydrogenase membrane anchor subunit: sdhD (LLW23_15070).
(9) Fumarate <=> (S)-Malate. (S)-Malate <=> Fumarate + H2O (R01082, EC 4.2.1.2). Catalysed by fumarate hydratase, class I: LLW23_15350; fumarate hydratase, class II: fumC (LLW23_01890).
(10) (S)-Malate <=> Oxaloacetate. (S)-Malate + NAD+ <=> Oxaloacetate + NADH + H+ (R00342, EC 1.1.1.37). Catalysed by malate dehydrogenase: mdh (LLW23_15020).

Glycolysis, core module involving three-carbon compounds (module M00002, complete in this genome):
(1) Glycerone phosphate <=> D-Glyceraldehyde 3-phosphate. D-Glyceraldehyde 3-phosphate <=> Glycerone phosphate (R01015, EC 5.3.1.1). Catalysed by triosephosphate isomerase (TIM): tpiA (LLW23_15870).
(2) D-Glyceraldehyde 3-phosphate <=> 3-Phospho-D-glyceroyl phosphate. D-Glyceraldehyde 3-phosphate + Orthophosphate + NAD+ <=> 3-Phospho-D-glyceroyl phosphate + NADH + H+ (R01061, EC 1.2.1.12). Catalysed by glyceraldehyde 3-phosphate dehydrogenase (phosphorylating): gap (LLW23_16835).
(3) 3-Phospho-D-glyceroyl phosphate <=> 3-Phospho-D-glycerate. ATP + 3-Phospho-D-glycerate <=> ADP + 3-Phospho-D-glyceroyl phosphate (R01512, EC 2.7.2.3). Catalysed by phosphoglycerate kinase: LLW23_16845.
(4) 3-Phospho-D-glycerate <=> 2-Phospho-D-glycerate. 2-Phospho-D-glycerate <=> 3-Phospho-D-glycerate (R01518, EC 5.4.2.11). Catalysed by 2,3-bisphosphoglycerate-dependent phosphoglycerate mutase: gpmA (LLW23_05425).
(5) 2-Phospho-D-glycerate <=> Phosphoenolpyruvate. 2-Phospho-D-glycerate <=> Phosphoenolpyruvate + H2O (R00658, EC 4.2.1.11). Catalysed by enolase 1/2/3: eno (LLW23_03230).
(6) Phosphoenolpyruvate => Pyruvate. ATP + Pyruvate <=> ADP + Phosphoenolpyruvate (R00200, EC 2.7.1.40). Catalysed by pyruvate kinase: pyk (LLW23_04395).

Glyoxylate cycle (module M00012, complete in this genome):
(1) Acetyl-CoA + Oxaloacetate <=> Citrate. Reaction R00351 (LLW23_15610), as in step 1 of module M00009.
(2) Citrate => cis-Aconitate. Reaction R01325 (acnA), as in step 2 of module M00009.
(3) cis-Aconitate => Isocitrate. Reaction R01900 (acnA), as in step 2 of module M00009.
(4) Isocitrate => Glyoxylate. Isocitrate <=> Succinate + Glyoxylate (R00479, EC 4.1.3.1). Catalysed by isocitrate/methylisocitrate lyase: LLW23_04135.
(5) Acetyl-CoA + Glyoxylate <=> (S)-Malate. (S)-Malate + CoA <=> Acetyl-CoA + H2O + Glyoxylate (R00472, EC 2.3.3.9). Catalysed by malate synthase: LLW23_06515.
(6) (S)-Malate <=> Oxaloacetate. Reaction R00342 (mdh), as in step 10 of module M00009.

Entner-Doudoroff pathway, glucose-6P => glyceraldehyde-3P + pyruvate (module M00008, complete in this genome):
(1) beta-D-Glucose 6-phosphate => D-Glucono-1,5-lactone 6-phosphate. Reaction R02736 (zwf), as in step 1 of module M00004.
(2) D-Glucono-1,5-lactone 6-phosphate => 6-Phospho-D-gluconate. Reaction R02035 (pgl), as in step 2 of module M00004.
(3) 6-Phospho-D-gluconate => 2-Dehydro-3-deoxy-6-phospho-D-gluconate. 6-Phospho-D-gluconate <=> 2-Dehydro-3-deoxy-6-phospho-D-gluconate + H2O (R02036, EC 4.2.1.12). Catalysed by phosphogluconate dehydratase: edd (LLW23_16715).
(4) 2-Dehydro-3-deoxy-6-phospho-D-gluconate <=> D-Glyceraldehyde 3-phosphate + Pyruvate (R05605, EC 4.1.2.14). Catalysed by 2-dehydro-3-deoxyphosphogluconate aldolase / (4S)-4-hydroxy-2-oxoglutarate aldolase: eda (LLW23_16705).

Glycine cleavage system (module M00621, complete in this genome):
(1) Glycine + Lipoylprotein <=> [Protein]-S8-aminomethyldihydrolipoyllysine + CO2 (R03425, EC 1.4.4.2). Catalysed by glycine cleavage system P protein (glycine dehydrogenase) subunit 1: gcvPA (LLW23_01150); glycine cleavage system P protein (glycine dehydrogenase) subunit 2: gcvPB (LLW23_01145).
(2) [Protein]-S8-aminomethyldihydrolipoyllysine + Tetrahydrofolate <=> Dihydrolipoylprotein + 5,10-Methylenetetrahydrofolate + Ammonia (R04125, EC 2.1.2.10). Catalysed by glycine cleavage system T protein (aminomethyltransferase): gcvT (LLW23_01160).
(3) Dihydrolipoylprotein => Lipoylprotein. Dihydrolipoylprotein + NAD+ <=> Lipoylprotein + NADH + H+ (R03815, EC 1.8.1.4). Catalysed by dihydrolipoyl dehydrogenase: lpdA.
(4) From the substrate of step 2: Glycine + Tetrahydrofolate => Ammonia + 5,10-Methylenetetrahydrofolate. Glycine + Tetrahydrofolate + NAD+ <=> 5,10-Methylenetetrahydrofolate + Ammonia + CO2 + NADH + H+ (R01221, EC 1.4.1.27). Catalysed by glycine cleavage system P protein (glycine dehydrogenase) subunit 1: gcvPA; glycine cleavage system P protein (glycine dehydrogenase) subunit 2: gcvPB; dihydrolipoyl dehydrogenase: lpdA; glycine cleavage system T protein (aminomethyltransferase): gcvT; glycine cleavage system H protein: gcvH (LLW23_01155).

Serine biosynthesis, glycerate-3P => serine (module M00020, complete in this genome):
(1) 3-Phospho-D-glycerate => 3-Phosphonooxypyruvate. 3-Phospho-D-glycerate + NAD+ <=> 3-Phosphonooxypyruvate + NADH + H+ (R01513, EC 1.1.1.95). Catalysed by D-3-phosphoglycerate dehydrogenase / 2-oxoglutarate reductase: serA (LLW23_05300).
(2) 3-Phosphonooxypyruvate => O-Phospho-L-serine. O-Phospho-L-serine + 2-Oxoglutarate <=> 3-Phosphonooxypyruvate + L-Glutamate (R04173, EC 2.6.1.52). Catalysed by phosphoserine aminotransferase: LLW23_05295.
(3) O-Phospho-L-serine => L-Serine. O-Phospho-L-serine + H2O <=> L-Serine + Orthophosphate (R00582, EC 3.1.3.3). Catalysed by phosphoserine phosphatase: serB (LLW23_17100).

Propanoyl-CoA metabolism, propanoyl-CoA => succinyl-CoA (module M00741, complete in this genome):
(1) Propanoyl-CoA => (S)-Methylmalonyl-CoA. ATP + Propanoyl-CoA + HCO3- <=> ADP + Orthophosphate + (S)-Methylmalonyl-CoA (R01859, EC 6.4.1.3). Catalysed by propionyl-CoA carboxylase alpha subunit: LLW23_06320; propionyl-CoA carboxylase beta subunit: LLW23_06355.
(2) (S)-Methylmalonyl-CoA => (R)-Methylmalonyl-CoA. (R)-Methylmalonyl-CoA <=> (S)-Methylmalonyl-CoA (R02765, EC 5.1.99.1). Catalysed by methylmalonyl-CoA/ethylmalonyl-CoA epimerase: mce (LLW23_06345).
(3) (R)-Methylmalonyl-CoA <=> Succinyl-CoA (R00833, EC 5.4.99.2). Catalysed by methylmalonyl-CoA mutase: scpA (LLW23_06335).

Cysteine biosynthesis, serine => cysteine (module M00021, complete in this genome):
(1) L-Serine => O-Acetyl-L-serine. L-Serine + Acetyl-CoA <=> O-Acetyl-L-serine + CoA (R00586, EC 2.3.1.30). Catalysed by serine O-acetyltransferase: LLW23_01720.
(2) O-Acetyl-L-serine + Hydrogen sulfide => L-Cysteine. O-Acetyl-L-serine + Hydrogen sulfide <=> L-Cysteine + Acetate (R00897, EC 2.5.1.47). Catalysed by cysteine synthase: LLW23_14060, cysK (LLW23_14565).

CAM (Crassulacean acid metabolism), light (module M00169, complete in this genome):
(1) (S)-Malate <=> Pyruvate + CO2. (S)-Malate + NADP+ <=> Pyruvate + CO2 + NADPH + H+ (R00216, EC 1.1.1.40). Catalysed by malate dehydrogenase (oxaloacetate-decarboxylating)(NADP+): LLW23_10985.
(2) Pyruvate => Phosphoenolpyruvate. ATP + Pyruvate + Orthophosphate <=> AMP + Phosphoenolpyruvate + Diphosphate (R00206, EC 2.7.9.1). Catalysed by pyruvate, orthophosphate dikinase: ppdK (LLW23_01240).

3-Hydroxypropionate bi-cycle (module M00376, partly present):
(1) Acetyl-CoA => Malonyl-CoA. ATP + Acetyl-CoA + HCO3- <=> ADP + Orthophosphate + Malonyl-CoA (R00742, EC 6.4.1.2). Catalysed by acetyl-CoA carboxylase, biotin carboxylase subunit: accC (LLW23_16305); acetyl-CoA carboxylase carboxyl transferase subunit alpha: LLW23_04760, LLW23_05795; acetyl-CoA carboxylase carboxyl transferase subunit beta: accD (LLW23_01020); acetyl-CoA carboxylase biotin carboxyl carrier protein: accB (LLW23_16310).
(2) Malonyl-CoA => 3-Oxopropanoate. 3-Oxopropanoate + CoA + NADP+ <=> Malonyl-CoA + NADPH + H+ (R00740, EC 1.2.1.75). Catalysed by malonyl-CoA reductase / 3-hydroxypropionate dehydrogenase (NADP+): LLW23_04765.
(3) 3-Oxopropanoate => 3-Hydroxypropanoate. 3-Hydroxypropanoate + NADP+ <=> 3-Oxopropanoate + NADPH + H+ (R09289, EC 1.1.1.298). Catalysed by malonyl-CoA reductase / 3-hydroxypropionate dehydrogenase (NADP+): LLW23_04765.
(4) 3-Hydroxypropanoate => 3-Hydroxypropionyl-CoA. 3-Hydroxypropionyl-CoA + Diphosphate + AMP <=> 3-Hydroxypropanoate + CoA + ATP (R09286, EC 6.2.1.36). Catalysed by acrylyl-CoA reductase (NADPH) / 3-hydroxypropionyl-CoA dehydratase / 3-hydroxypropionyl-CoA synthetase: LLW23_04770.
(5) 3-Hydroxypropionyl-CoA => Propenoyl-CoA. 3-Hydroxypropionyl-CoA <=> Propenoyl-CoA + H2O (R03045, EC 4.2.1.116). Catalysed by acrylyl-CoA reductase (NADPH) / 3-hydroxypropionyl-CoA dehydratase / 3-hydroxypropionyl-CoA synthetase: LLW23_04770.
(6) Propenoyl-CoA => Propanoyl-CoA. Propanoyl-CoA + NADP+ <=> Propenoyl-CoA + NADPH + H+ (R00919, EC 1.3.1.84). Catalysed by acrylyl-CoA reductase (NADPH) / 3-hydroxypropionyl-CoA dehydratase / 3-hydroxypropionyl-CoA synthetase: LLW23_04770.
(7) Propanoyl-CoA => (S)-Methylmalonyl-CoA. Reaction R01859 (LLW23_06320, LLW23_06355), as in step 1 of module M00741.
(8) (S)-Methylmalonyl-CoA => (R)-Methylmalonyl-CoA. Reaction R02765 (mce), as in step 2 of module M00741.
(9) (R)-Methylmalonyl-CoA => Succinyl-CoA. Reaction R00833 (scpA), as in step 3 of module M00741.
(10) Succinyl-CoA <=> Succinate. Reaction R00406. No gene is listed for this step.
(11) Succinate <=> Fumarate. Reaction R02164 (sdhA, LLW23_15035, sdhC, sdhD), as in step 8 of module M00009.
(12) Fumarate <=> (S)-Malate. Reaction R01082 (LLW23_15350, fumC), as in step 9 of module M00009.
(13) (S)-Malate <=> L-Malyl-CoA. Reaction R00406. No gene is listed for this step.
(14) L-Malyl-CoA <=> Acetyl-CoA + Glyoxylate. Reaction R00473. No gene is listed for this step.
(15) From the product of step 6: Propanoyl-CoA <=> L-erythro-3-Methylmalyl-CoA. Reaction R00934. No gene is listed for this step.
(16) L-erythro-3-Methylmalyl-CoA <=> 2-Methylfumaryl-CoA. Reaction R05076. No gene is listed for this step.
(17) 2-Methylfumaryl-CoA <=> 3-Methylfumaryl-CoA (R09283, EC 5.4.1.3). Catalysed by 2-methylfumaryl-CoA isomerase: LLW23_12465.
(18) 3-Methylfumaryl-CoA => (3S)-Citramalyl-CoA. 3-Methylfumaryl-CoA + H2O <=> (3S)-Citramalyl-CoA (R09282, EC 4.2.1.153). Catalysed by 3-methylfumaryl-CoA hydratase: LLW23_04525.
(19) (3S)-Citramalyl-CoA => Acetyl-CoA + Pyruvate. Reaction R00237. No gene is listed for this step.

Reductive pentose phosphate cycle (Calvin cycle) (module M00165, partly present):
(1) CO2 + D-Ribulose 1,5-bisphosphate => 3-Phospho-D-glycerate. Reaction R00024. No gene is listed for this step.
(2) 3-Phospho-D-glycerate <=> 3-Phospho-D-glyceroyl phosphate. Reaction R01512 (LLW23_16845), as in step 3 of module M00002.
(3) 3-Phospho-D-glyceroyl phosphate <=> D-Glyceraldehyde 3-phosphate. Reaction R01061 (gap), as in step 2 of module M00002.
(4) D-Glyceraldehyde 3-phosphate <=> Glycerone phosphate. Reaction R01015 (tpiA), as in step 1 of module M00002.
(5) D-Glyceraldehyde 3-phosphate + Glycerone phosphate <=> D-Fructose 1,6-bisphosphate. D-Fructose 1,6-bisphosphate <=> Glycerone phosphate + D-Glyceraldehyde 3-phosphate (R01068, EC 4.1.2.13). Catalysed by fructose-bisphosphate aldolase, class I: LLW23_17130.
(6) D-Fructose 1,6-bisphosphate => D-Fructose 6-phosphate. D-Fructose 1,6-bisphosphate + H2O <=> D-Fructose 6-phosphate + Orthophosphate (R00762, EC 3.1.3.11). Catalysed by fructose-1,6-bisphosphatase II / sedoheptulose-1,7-bisphosphatase: glpX (LLW23_05940).
(7) D-Fructose 6-phosphate + D-Glyceraldehyde 3-phosphate <=> D-Erythrose 4-phosphate + D-Xylulose 5-phosphate. Reaction R01067 (tkt), as in step 8 of module M00004.
(8) D-Erythrose 4-phosphate + Glycerone phosphate => Sedoheptulose 1,7-bisphosphate. Sedoheptulose 1,7-bisphosphate <=> Glycerone phosphate + D-Erythrose 4-phosphate (R01829, EC 4.1.2.13). Catalysed by fructose-bisphosphate aldolase, class I: LLW23_17130.
(9) From the product of step 7: D-Erythrose 4-phosphate + D-Fructose 6-phosphate <=> Sedoheptulose 7-phosphate + D-Glyceraldehyde 3-phosphate. Reaction R08575 (tal), as in step 7 of module M00004.
(10) From the product of step 8: Sedoheptulose 1,7-bisphosphate => Sedoheptulose 7-phosphate. Sedoheptulose 1,7-bisphosphate + H2O <=> Sedoheptulose 7-phosphate + Orthophosphate (R01845, EC 3.1.3.11, 3.1.3.37). Catalysed by fructose-1,6-bisphosphatase II / sedoheptulose-1,7-bisphosphatase: glpX.
(11) Sedoheptulose 7-phosphate + D-Glyceraldehyde 3-phosphate <=> D-Ribose 5-phosphate + D-Xylulose 5-phosphate. Reaction R01641 (tkt), as in step 6 of module M00004.
(12) D-Ribose 5-phosphate <=> D-Ribulose 5-phosphate. Reaction R01056 (rpiA, rpiB), as in step 5 of module M00004.
(13) From the product of step 11: D-Xylulose 5-phosphate <=> D-Ribulose 5-phosphate. Reaction R01529 (rpe), as in step 4 of module M00004.
(14) D-Ribulose 5-phosphate => D-Ribulose 1,5-bisphosphate. Reaction R01523. No gene is listed for this step.

Ethylmalonyl pathway (module M00373, partly present):
(1) Acetyl-CoA <=> Acetoacetyl-CoA. 2 Acetyl-CoA <=> CoA + Acetoacetyl-CoA (R00238, EC 2.3.1.9). Catalysed by acetyl-CoA C-acetyltransferase: LLW23_02010, LLW23_06510, LLW23_10305, LLW23_12460, LLW23_14210, LLW23_16865.
(2) Acetoacetyl-CoA <=> (R)-3-Hydroxybutanoyl-CoA. (R)-3-Hydroxybutanoyl-CoA + NADP+ <=> Acetoacetyl-CoA + NADPH + H+ (R01977, EC 1.1.1.36). Catalysed by acetoacetyl-CoA reductase: phbB (LLW23_07255).
(3) (R)-3-Hydroxybutanoyl-CoA <=> Crotonoyl-CoA. Reaction R03027. No gene is listed for this step.
(4) Crotonoyl-CoA => (2S)-Ethylmalonyl-CoA. Reaction R09291. No gene is listed for this step.
(5) (2S)-Ethylmalonyl-CoA <=> (2R)-Ethylmalonyl-CoA (R09979, EC 5.1.99.1). Catalysed by methylmalonyl-CoA/ethylmalonyl-CoA epimerase: mce.
(6) (2R)-Ethylmalonyl-CoA => (2S)-Methylsuccinyl-CoA. Reaction R09292. No gene is listed for this step.
(7) (2S)-Methylsuccinyl-CoA => 2-Methylfumaryl-CoA. (2S)-Methylsuccinyl-CoA + Electron-transferring flavoprotein <=> 2-Methylfumaryl-CoA + Reduced electron-transferring flavoprotein (R09293, EC 1.3.8.12). Catalysed by (2S)-methylsuccinyl-CoA dehydrogenase: LLW23_12455.
(8) 2-Methylfumaryl-CoA <=> L-erythro-3-Methylmalyl-CoA. Reaction R05076. No gene is listed for this step.
(9) L-erythro-3-Methylmalyl-CoA <=> Propanoyl-CoA + Glyoxylate. Reaction R00934. No gene is listed for this step.
(10) Glyoxylate <=> L-Malyl-CoA. Reaction R00473. No gene is listed for this step.
(11) L-Malyl-CoA => (S)-Malate. Reaction R10612. No gene is listed for this step.
(12) From the product of step 9: Propanoyl-CoA => (S)-Methylmalonyl-CoA. Reaction R01859 (LLW23_06320, LLW23_06355), as in step 1 of module M00741.
(13) (S)-Methylmalonyl-CoA => (R)-Methylmalonyl-CoA. Reaction R02765 (mce), as in step 2 of module M00741.
(14) (R)-Methylmalonyl-CoA => Succinyl-CoA. Reaction R00833 (scpA), as in step 3 of module M00741.

C4-dicarboxylic acid cycle, phosphoenolpyruvate carboxykinase type (module M00170, partly present):
(1) Phosphoenolpyruvate => Oxaloacetate. Orthophosphate + Oxaloacetate <=> H2O + Phosphoenolpyruvate + CO2 (R00345, EC 4.1.1.31). Catalysed by phosphoenolpyruvate carboxylase: ppc (LLW23_06080).
(2) Oxaloacetate <=> L-Aspartate. Reaction R00355. No gene is listed for this step.
(3) L-Aspartate <=> Oxaloacetate. Reaction R00355. No gene is listed for this step.
(4) Oxaloacetate => Phosphoenolpyruvate. ATP + Oxaloacetate <=> ADP + Phosphoenolpyruvate + CO2 (R00341, EC 4.1.1.49). Catalysed by phosphoenolpyruvate carboxykinase (ATP): LLW23_17455.

Further reactions:
(S)-3-Hydroxybutanoyl-CoA <=> Acetoacetyl-CoA. (S)-3-Hydroxybutanoyl-CoA + NAD+ <=> Acetoacetyl-CoA + NADH + H+ (R01975, EC 1.1.1.35). Catalysed by 3-hydroxyacyl-CoA dehydrogenase: LLW23_01065.
alpha-D-Glucose => alpha-D-Glucose 6-phosphate. ATP + alpha-D-Glucose <=> ADP + alpha-D-Glucose 6-phosphate (R01786, EC 2.7.1.2). Catalysed by glucokinase: glk (LLW23_16710).
Hydrogen peroxide => Oxygen. 2 Hydrogen peroxide <=> Oxygen + 2 H2O (R00009, EC 1.11.1.6). Catalysed by catalase: LLW23_15290.
Glycine => L-Serine. 5,10-Methylenetetrahydrofolate + Glycine + H2O <=> Tetrahydrofolate + L-Serine (R00945, EC 2.1.2.1). Catalysed by glycine hydroxymethyltransferase: LLW23_06530.
Acetate <=> Acetyl phosphate. ATP + Acetate <=> ADP + Acetyl phosphate (R00315, EC 2.7.2.1). Catalysed by acetate kinase: LLW23_07070.
Acetate => Acetyl-CoA. ATP + Acetate + CoA <=> AMP + Diphosphate + Acetyl-CoA (R00235, EC 6.2.1.1). Catalysed by acetyl-CoA synthetase: acs (LLW23_09905).
Formate + Tetrahydrofolate => 10-Formyltetrahydrofolate. Tetrahydrofolate + Formate + ATP <=> ADP + Orthophosphate + 10-Formyltetrahydrofolate (R00943, EC 6.3.4.3). Catalysed by formate--tetrahydrofolate ligase: LLW23_04745.
10-Formyltetrahydrofolate => 5,10-Methenyltetrahydrofolate. 5,10-Methenyltetrahydrofolate + H2O <=> 10-Formyltetrahydrofolate + H+ (R01655, EC 3.5.4.9). Catalysed by methylenetetrahydrofolate dehydrogenase (NADP+) / methenyltetrahydrofolate cyclohydrolase: folD (LLW23_09895).
5,10-Methenyltetrahydrofolate => 5,10-Methylenetetrahydrofolate. 5,10-Methylenetetrahydrofolate + NADP+ <=> 5,10-Methenyltetrahydrofolate + NADPH (R01220, EC 1.5.1.5). Catalysed by methylenetetrahydrofolate dehydrogenase (NADP+) / methenyltetrahydrofolate cyclohydrolase: folD.
5,10-Methylenetetrahydrofolate => 5-Methyltetrahydrofolate. 5-Methyltetrahydrofolate + NAD+ <=> 5,10-Methylenetetrahydrofolate + NADH + H+ (R07168, EC 1.5.1.54). Catalysed by methylenetetrahydrofolate reductase (NADH): metF (LLW23_04095).
3-Oxopropanoate => Acetyl-CoA. 3-Oxopropanoate + CoA + NAD+ <=> Acetyl-CoA + CO2 + NADH + H+ (R00705, EC 1.2.1.18, 1.2.1.27). Catalysed by malonate-semialdehyde dehydrogenase (acetylating) / methylmalonate-semialdehyde dehydrogenase: LLW23_15775.
3-Oxopropanoate => Acetyl-CoA. 3-Oxopropanoate + CoA + NADP+ <=> Acetyl-CoA + CO2 + NADPH + H+ (R00706, EC 1.2.1.18). Catalysed by malonate-semialdehyde dehydrogenase (acetylating) / methylmalonate-semialdehyde dehydrogenase: LLW23_15775.
D-Ribose 5-phosphate <=> 5-Phospho-alpha-D-ribose 1-diphosphate. ATP + D-Ribose 5-phosphate <=> AMP + 5-Phospho-alpha-D-ribose 1-diphosphate (R01049, EC 2.7.6.1). Catalysed by ribose-phosphate pyrophosphokinase: LLW23_11515.
(Z)-But-2-ene-1,2,3-tricarboxylate <=> (2S,3R)-3-Hydroxybutane-1,2,3-tricarboxylate. (2S,3R)-3-Hydroxybutane-1,2,3-tricarboxylate <=> (Z)-But-2-ene-1,2,3-tricarboxylate + H2O (R04425, EC 4.2.1.99). Catalysed by aconitate hydratase A / 2-methylisocitrate dehydratase: acnA.
Pyruvate => Acetyl-CoA. Pyruvate + CoA + NAD+ <=> Acetyl-CoA + CO2 + NADH + H+ (R00209, EC 1.2.1.104). Catalysed by pyruvate dehydrogenase E1 component subunit alpha: pdhA (LLW23_14575); pyruvate dehydrogenase E1 component subunit beta: LLW23_14580; dihydrolipoyl dehydrogenase: lpdA; pyruvate dehydrogenase E2 component (dihydrolipoyllysine-residue acetyltransferase): LLW23_06700, LLW23_16950.
(S)-3-Hydroxybutanoyl-CoA <=> Acetoacetyl-CoA. (S)-3-Hydroxybutanoyl-CoA + NADP+ <=> Acetoacetyl-CoA + NADPH + H+ (R01976, EC 1.1.1.157). Catalysed by 3-hydroxybutyryl-CoA dehydrogenase: LLW23_10315.
2-Oxoglutarate => Succinyl-CoA. 2-Oxoglutarate + CoA + NAD+ <=> Succinyl-CoA + CO2 + NADH + H+ (R08549, EC 1.2.1.105). Catalysed by 2-oxoglutarate dehydrogenase E1 component: LLW23_15010; dihydrolipoyl dehydrogenase: lpdA; 2-oxoglutarate dehydrogenase E2 component (dihydrolipoamide succinyltransferase): odhB.
alpha-D-Glucose 6-phosphate <=> beta-D-Fructose 6-phosphate (R02740, EC 5.3.1.9). Catalysed by glucose-6-phosphate isomerase: pgi.
L-Serine => Ammonia + Pyruvate. L-Serine <=> Pyruvate + Ammonia (R00220, EC 4.3.1.19). Catalysed by threonine dehydratase: LLW23_00580, LLW23_03775.
Formaldehyde => Formate. S-Formylglutathione + H2O <=> Formate + Glutathione (R00527, EC 3.1.2.12). Catalysed by S-formylglutathione hydrolase: fghA (LLW23_17030).
Formaldehyde => Formate. S-(Hydroxymethyl)glutathione + NAD+ <=> S-Formylglutathione + NADH + H+ (R06983, EC 1.1.1.284). Catalysed by S-(hydroxymethyl)glutathione dehydrogenase / alcohol dehydrogenase: LLW23_01320, LLW23_06260.
D-Glucono-1,5-lactone => D-Gluconic acid. D-Glucono-1,5-lactone + H2O <=> D-Gluconic acid (R01519, EC 3.1.1.17). Catalysed by gluconolactonase: LLW23_11195, LLW23_11975.

Modules complete in this genome:
Serine biosynthesis, glycerate-3P => serine (M00020)
Cysteine biosynthesis, serine => cysteine (M00021)
Citrate cycle, first carbon oxidation, oxaloacetate => 2-oxoglutarate (M00010)
Citrate cycle, second carbon oxidation, 2-oxoglutarate => oxaloacetate (M00011)
Glyoxylate cycle (M00012)
Glycolysis, core module involving three-carbon compounds (M00002)
Pentose phosphate pathway (Pentose phosphate cycle) (M00004)
PRPP biosynthesis, ribose-5P => PRPP (M00005)
Pentose phosphate pathway, oxidative phase, glucose-6P => ribulose-5P (M00006)
Pentose phosphate pathway, non-oxidative phase, fructose-6P => ribose-5P (M00007)
Entner-Doudoroff pathway, glucose-6P => glyceraldehyde-3P + pyruvate (M00008)
Citrate cycle (TCA cycle, Krebs cycle) (M00009)
Propanoyl-CoA metabolism, propanoyl-CoA => succinyl-CoA (M00741)
Glycine cleavage system (M00621)
CAM (Crassulacean acid metabolism), dark (M00168)
Pyruvate oxidation, pyruvate => acetyl-CoA (M00307)
CAM (Crassulacean acid metabolism), light (M00169)
